193567.3 (emmamglass/PATHGENN): Riboflavin metabolism
Organism: Streptococcus pyogenes SSI-1
5 reactions and 8 genes.
The model file names no subsystems; reactions are grouped by the subsystem or pathway that their identifiers have in BiGG, VMH, KEGG or MetaCyc, so a group may be only a fragment of its pathway.
The model names genes by KEGG entries, such as bmet:BMMGA3_09445. These are probably homologs, not this organism's own genes.

1. 5-amino-6-(5-phosphoribitylamino)uracil phosphatase, EC 3.1.3.-, 3.1.3.104
   5-Amino-6--5-phosphoribitylaminouracil + H2O -> 4--1-D-Ribitylamino-5-aminouracil + Phosphate  (cytosol)
   Genes: bmet:BMMGA3_09445 or grc:GI584_04665 or bay:RBAM_004270 or spg:SpyM3_1510 or vil:CFK37_11325

2. Fad Pyrophosphatase, EC 3.6.1.18, 3.6.1.9
   H2O + FAD -> AMP + FMN + 2 H+  (cytosol)

3. Fmn Hydrolase, EC 3.1.3.-, 3.1.3.102, 3.1.3.2
   FMN + H2O -> Riboflavin + Phosphate + H+  (cytosol)
   Genes: spy:SPy_1113

4. ATP:riboflavin 5'-phosphotransferase, EC 2.7.1.26
   ATP + Riboflavin <-> ADP + FMN  (cytosol)
   Genes: spg:SpyM3_0886 or sbr:SY1_23010

5. ATP:FMN adenylyltransferase, EC 2.7.7.2
   ATP + FMN -> FAD + PPi  (cytosol)
   Genes: spg:SpyM3_0886 or sbr:SY1_23010